One subsystem of AGORA2 Staphylococcus aureus M0350, a genome-scale metabolic model of Staphylococcus aureus M0350, version 2.01: 12 reactions and 9 genes.

- 5-amino-1-(5-phospho-D-ribosyl)imidazole + H2O -> 4-Amino-5-hydroxymethyl-2-methylpyrimidine + glycolaldehyde + 0.5 O2 + phosphate in the cytosol. 4-amino-5-hydroxymethyl-2-methylpyrimidine synthetase, no gene assigned.
- 4-Amino-5-hydroxymethyl-2-methylpyrimidine + ATP -> 4-Amino-2-methyl-5-phosphomethylpyrimidine + ADP + H+ in the cytosol. hydroxymethylpyrimidine kinase (ATP) (EC 2.7.1.49), encoded by UGU_RS17550.
- 4-Amino-2-methyl-5-phosphomethylpyrimidine + ATP -> 2-Methyl-4-amino-5-hydroxymethylpyrimidine diphosphate + ADP in the cytosol. phosphomethylpyrimidine kinase (EC 2.7.4.7), encoded by 1158523.3.2656_18.peg.
- 2-Methyl-4-amino-5-hydroxymethylpyrimidine diphosphate + 4-Methyl-5-(2-phosphoethyl)-thiazole + H+ -> Diphosphate + Thiamin monophosphate in the cytosol. thiamine-phosphate diphosphorylase (EC 2.5.1.3), encoded by UGU_RS17540.
- H2O + Thiamin monophosphate -> phosphate + Thiamin in the cytosol. Thiamin Phosphatase (EC 3.1.3.1, 3.1.3.100, 3.1.3.2), no gene assigned.
- ATP + Thiamin -> AMP + H+ + Thiamine diphosphate in the cytosol. Thiamin Pyrophosphokinase (Ec 2.7.6.2), encoded by UGU_RS12780.
- H2O + Thiamin -> 4-Amino-5-hydroxymethyl-2-methylpyrimidine + 4-Methyl-5-(2-hydroxyethyl)-thiazole + H+ in the cytosol. thiaminase (EC 3.5.99.2), encoded by UGU_RS17555.
- 4-Methyl-5-(2-hydroxyethyl)-thiazole + ATP -> 4-Methyl-5-(2-phosphoethyl)-thiazole + ADP + H+ in the cytosol. hydroxyethylthiazole kinase (EC 2.7.1.50), encoded by UGU_RS17545.
- 2-Methyl-4-amino-5-hydroxymethylpyrimidine diphosphate + 4-Methyl-5-[2-(phosphonooxy)ethyl]-1,3-thiazole-2-carboxylate + 2 H+ <-> CO2 + Diphosphate + Thiamin monophosphate in the cytosol. Thiamine-phosphate diphosphorylase, encoded by 1158523.3.2654_5.peg.
- 5-amino-1-(5-phospho-D-ribosyl)imidazole + H2O + NAD+ -> 4-Amino-2-methyl-5-phosphomethylpyrimidine + 2 Formate + 3 H+ + NADH in the cytosol. 4-amino-2-methyl-5-phosphomethylpyrimidine synthetase, no gene assigned.
- Adenylyl-[ThiS protein] + S-sulfanylcysteine-[IscS protein] + NADPH <-> AMP + HS-[IscS protein] + NADP+ + Thiocarboxy-[ThiS protein] in the cytosol. tRNA uracil 4-sulfurtransferase, encoded by 1158523.3.2277_21.peg.
- ATP + L-cysteine + 1-deoxy-D-xylulose 5-phosphate + L-tyrosine -> 4-Hydroxy-benzyl alcohol + 4-Methyl-5-(2-phosphoethyl)-thiazole + L-alanine + AMP + CO2 + H2O + H+ + Diphosphate in the cytosol. thiazole phosphate synthesis, encoded by UGU_RS15060 and unknown genes.

Genes: UGU_RS17545, UGU_RS17550, 1158523.3.2656_18.peg, 1158523.3.2277_21.peg, UGU_RS15060, UGU_RS12780, UGU_RS17555, UGU_RS17540, 1158523.3.2654_5.peg

Subsystem: Thiamine metabolism